Bacterial secretion system - Bacillus subtilis subsp. subtilis 6051-HGW
KEGG pathway bsh03070
Organism: Bacillus subtilis subsp. subtilis 6051-HGW (Prokaryotes > Bacteria > Bacilli > Bacillus)
Projected from a reference pathway through KEGG orthologs, so not all of it need apply to this organism.
Class: Environmental Information Processing > Membrane transport

Gram-negative bacteria secrete a wide range of proteins whose functions include biogenesis of organelles, such as pilli and flagella, nutrient acquisition, virulence, and efflux of drugs and other toxins. Six distinct secretion systems have been shown to mediate protein export through the inner and outer membranes of Gram-negative bacteria. These pathways are highly conserved throughout the Gram-negative bacterial species. In Gram-positive bacteria, secreted proteins are commonly translocated across the single membrane by the Sec pathway or the two-arginine (Tat) pathway.

Genes:
- secDF (BSU6051_27650): protein-export membrane protein SecDF [K12257]
- secE (BSU6051_01000): preprotein translocase subunit SecE [K03073]
- secG (BSU6051_33630): preprotein translocase subunit SecG [K03075]
- secY (BSU6051_01360): preprotein translocase subunit SecY [K03076]
- yrbF (BSU6051_27700): YrbF [K03210]
- oxaAB (BSU6051_23890): Sec-independent factor for membrane protein insertion YidC/SpoIIIJ family OxaAB [K03217]
- oxaAA (BSU6051_41040): Sec-independent factor for membrane protein insertion YidC/SpoIIIJ family [K03217]
- secA (BSU6051_35300): translocase binding subunit ATPase SecA [K03070; EC 7.4.2.8]
- ftsY (BSU6051_15950): signal recognition particle docking protein FtsY [K03110]
- ffh (BSU6051_15980): signal recognition particle-like (SRP) GTPase Ffh [K03106; EC 3.6.5.4]
- tatAD (BSU6051_02630): component of the twin-arginine pre-protein translocation pathway TatAD [K03116]
- tatAY (BSU6051_05980): component of the twin-arginine pre-protein translocation pathway TatAY [K03116]
- tatAC (BSU6051_17710): component of the twin-arginine pre-protein translocation pathway TatAC [K03116]
- tatCD (BSU6051_02640): component of the twin-arginine pre-protein translocation pathway TatCD [K03118]
- tatCY (BSU6051_05990): component of the twin-arginine pre-protein translocation pathway TatCY [K03118]
